MetaCyc:dTDP-beta-L-rhamnose biosynthesis in an organism or community that the file does not name
Subsystem of Model Exported from COBRA Toolbox (emilpaulitz/PCM), a genome-scale metabolic model of an organism or community that the file does not name. It holds 4 reactions and 1 gene.

1. Phosphoglucomutase (PGM_h), EC 5.4.2.2
   beta-D-glucose 6-phosphate + 0.0395638 prot_G01504 → Glucose 1-phosphate  (chloroplast)
   Genes: ATSus_1_5G50630
   KEGG R08639; MetaNetX MNXR145962

2. Phosphoglucomutase (reversible) (PGM_h_REV), EC 5.4.2.2
   Glucose 1-phosphate + 0.11664 prot_G01504 → beta-D-glucose 6-phosphate  (chloroplast)
   Genes: ATSus_1_5G50630
   KEGG R08639; MetaNetX MNXR145962

3. alpha-D-glucose 1,6-phosphomutase (R08639), EC 5.4.2.2
   2 H+, proton + Glucose 1-phosphate + 0.11664 prot_G01504 → D-Glucose 6-phosphate  (chloroplast)
   Genes: ATSus_1_5G50630
   KEGG R08639; MetaNetX MNXR145962

4. alpha-D-glucose 1,6-phosphomutase (reversible) (R08639_REV), EC 5.4.2.2
   D-Glucose 6-phosphate + 0.0395638 prot_G01504 → 2 H+, proton + Glucose 1-phosphate  (chloroplast)
   Genes: ATSus_1_5G50630
   KEGG R08639; MetaNetX MNXR145962